A KEGG organism pathway
Organism: Streptococcus thermophilus LMD-9 (Prokaryotes > Bacteria > Bacilli > Streptococcus)
The steps and any description are KEGG's general ones. This genome's genes are matched to them by orthology.

Reaction sequence 1:
(1) Acetyl-CoA <=> Acetyl phosphate. Acetyl-CoA + Orthophosphate <=> CoA + Acetyl phosphate (R00230, EC 2.3.1.8). Catalysed by phosphate acetyltransferase: STER_1420.
(2) Acetyl phosphate <=> Acetate. ATP + Acetate <=> ADP + Acetyl phosphate (R00315, EC 2.7.2.1). Catalysed by acetate kinase: STER_1834.

This pathway is Taurine and hypotaurine metabolism - Streptococcus thermophilus LMD-9.
KEGG pathway ste00430
Class: Metabolism > Metabolism of other amino acids

Modules complete in this genome:
* Phosphate acetyltransferase-acetate kinase pathway, acetyl-CoA => acetate (M00579)
